# Cardiolipin Biosynthesis CL(18:0/20:2(11Z,14Z)/18:1(9Z)/22:5(7Z,10Z,13Z,16Z,19Z)) (SMP0213049)

Organism: Homo sapiens
Category: Metabolic

## Summary
Cardiolipin (CL) is an important component of the inner mitochondrial membrane where it constitutes about 20% of the total lipid composition. It is essential for the optimal function of numerous enzymes that are involved in mitochondrial energy metabolism (Wikipedia). Cardiolipin biosynthesis occurs mainly in the mitochondria, but there also exists an alternative synthesis route for CDP-diacylglycerol that takes place in the endoplasmic reticulum. This second route may supplement this pathway. All membrane-localized enzymes are coloured dark green in the image. First, dihydroxyacetone phosphate (or glycerone phosphate) from glycolysis is used by the cytosolic enzyme glycerol-3-phosphate dehydrogenase [NAD(+)] to synthesize sn-glycerol 3-phosphate. Second, the mitochondrial outer membrane enzyme glycerol-3-phosphate acyltransferase esterifies an acyl-group to the sn-1 position of sn-glycerol 3-phosphate to form 1-acyl-sn-glycerol 3-phosphate (lysophosphatidic acid or LPA). Third, the enzyme 1-acyl-sn-glycerol-3-phosphate acyltransferase converts LPA into phosphatidic acid (PA or 1,2-diacyl-sn-glycerol 3-phosphate) by esterifying an acyl-group to the sn-2 position of the glycerol backbone. PA is then transferred to the inner mitochondrial membrane to continue cardiolipin synthesis. Fourth, magnesium-dependent phosphatidate cytidylyltransferase catalyzes the conversion of PA into CDP-diacylglycerol. Fifth, CDP-diacylglycerol--glycerol-3-phosphate 3-phosphatidyltransferase synthesizes phosphatidylglycerophosphate (PGP). Sixth, phosphatidylglycerophosphatase and protein-tyrosine phosphatase dephosphorylates PGP to form phosphatidylglycerol (PG). Last, cardiolipin synthase catalyzes the synthesis of cardiolipin by transferring a phosphatidyl group from a second CDP-diacylglycerol to PG. It requires a divalent metal cation cofactor.

## Proteins
Glycerol-3-phosphate dehydrogenase [NAD(+)], cytoplasmic (GPD1, P21695); 1-Acyl-sn-glycerol-3-phosphate acyltransferase epsilon (AGPAT5, Q9NUQ2); Phosphatidate cytidylyltransferase 2 (CDS2, O95674); CDP-diacylglycerol--glycerol-3-phosphate 3-phosphatidyltransferase, mitochondrial (PGS1, Q32NB8); Phosphatidylglycerophosphatase and protein-tyrosine phosphatase 1 (PTPMT1, Q8WUK0); Cardiolipin synthase (CRLS1, Q9UJA2); Glycerol-3-phosphate acyltransferase

## Genes in the diagram
GPAM

## Metabolites
CDP-DG(18:1(9Z)/22:5(7Z,10Z,13Z,16Z,19Z)); Coenzyme A; Cytidine monophosphate; Cytidine triphosphate; Dihydroxyacetone phosphate; Eicosadienoyl-CoA; Glycerol 3-phosphate; Heptadecanoyl-CoA; Hydrogen Ion; LysoPA(18:0/0:0); NAD; NADH; PA(18:0/20:2(11Z,14Z)); PG(16:0/16:0); Phosphate; Pyrophosphate; Water

## Reactions among these elements
1. Dihydroxyacetone phosphate + NADH => Glycerol 3-phosphate + NAD; enzyme: Glycerol-3-phosphate dehydrogenase [NAD(+)], cytoplasmic (GPD1)
2. LysoPA(18:0/0:0) + Eicosadienoyl-CoA => Coenzyme A + PA(18:0/20:2(11Z,14Z)); enzyme: 1-Acyl-sn-glycerol-3-phosphate acyltransferase epsilon

## References
PMID 16678169, PMID 21173190, PMID 22409430, PMID 16460752, PMID 24549054, PMID 7772607, PMID 14702039, PMID 17974005